A KEGG organism pathway
Organism: Pseudomonas aeruginosa PAO581 (Prokaryotes > Bacteria > other Gammaproteobacteria > Pseudomonas)
The steps and any description are KEGG's general ones. This genome's genes are matched to them by orthology.

## Reaction sequence 1 (genes listed for only part of it)
Step 1: Pyruvate => (R)-2-Methylmalate. Reaction R07399. No gene is listed for this step.
Step 2: (R)-2-Methylmalate <=> 2-Methylmaleate. (R)-2-Methylmalate <=> 2-Methylmaleate + H2O (R03896, EC 4.2.1.35). Catalysed by 3-isopropylmalate/(R)-2-methylmalate dehydratase large subunit: leuC (M801_3095); 3-isopropylmalate/(R)-2-methylmalate dehydratase small subunit: leuD (M801_3094).
Step 3: 2-Methylmaleate <=> D-erythro-3-Methylmalate. 2-Methylmaleate + H2O <=> D-erythro-3-Methylmalate (R03898, EC 4.2.1.35). Catalysed by 3-isopropylmalate/(R)-2-methylmalate dehydratase large subunit: leuC; 3-isopropylmalate/(R)-2-methylmalate dehydratase small subunit: leuD.
Step 4: D-erythro-3-Methylmalate <=> 2-Oxobutanoate. 2-Oxobutanoate + CO2 + NADH + H+ <=> D-erythro-3-Methylmalate + NAD+ (R00994, EC 1.1.1.85). Catalysed by 3-isopropylmalate dehydrogenase: leuB (M801_3092).

## Further reactions
- Pyruvate => (S)-2-Acetolactate. (S)-2-Acetolactate + CO2 <=> 2 Pyruvate (R00226, EC 2.2.1.6). Catalysed by acetolactate synthase I/II/III large subunit: ilvB (M801_4724), M801_2098, M801_1457, M801_3494, M801_4178; acetolactate synthase I/III small subunit: ilvN (M801_4723).
- Itaconate <=> Itaconyl-CoA. ATP + Itaconate + CoA <=> ADP + Orthophosphate + Itaconyl-CoA (R02404, EC 6.2.1.5). Catalysed by succinyl-CoA synthetase alpha subunit: sucD (M801_1633); succinyl-CoA synthetase beta subunit: sucC (M801_1632).
- Itaconyl-CoA <=> Itaconate. Succinyl-CoA + Itaconate <=> Succinate + Itaconyl-CoA (R02407, EC 2.8.3.-). Catalysed by itaconate CoA-transferase: M801_910.
- (3S)-Citramalyl-CoA <=> Pyruvate. (3S)-Citramalyl-CoA <=> Acetyl-CoA + Pyruvate (R00237, EC 4.1.3.25). Catalysed by (S)-citramalyl-CoA lyase: M801_911.
- (3S)-Citramalyl-CoA <=> Itaconyl-CoA. (3S)-Citramalyl-CoA <=> Itaconyl-CoA + H2O (R02491, EC 4.2.1.56). Catalysed by itaconyl-CoA hydratase / mesaconyl-C4 CoA hydratase: M801_906.
- (S)-2-Methylmalate <=> (3S)-Citramalyl-CoA. Succinyl-CoA + (S)-2-Methylmalate <=> Succinate + (3S)-Citramalyl-CoA (R03154, EC 2.8.3.22). Catalysed by itaconate CoA-transferase: M801_910.

The pathway described above: C5-Branched dibasic acid metabolism - Pseudomonas aeruginosa PAO581
KEGG pathway paeo00660
Class: Metabolism > Carbohydrate metabolism
